Cardiolipin Biosynthesis CL(i-15:0/i-15:0/21:0/22:0) (SMP0566508, PW599730)

Organism: Bos taurus
Category: Metabolite Pathway / Metabolic
Propagated by homology from SMP0435908

Summary
Cardiolipin (CL) is an important component of the inner mitochondrial membrane where it constitutes about 20% of the total lipid composition. It is essential for the optimal function of numerous enzymes that are involved in mitochondrial energy metabolism (Wikipedia). Cardiolipin biosynthesis occurs mainly in the mitochondria, but there also exists an alternative synthesis route for CDP-diacylglycerol that takes place in the endoplasmic reticulum. This second route may supplement this pathway. All membrane-localized enzymes are coloured dark green in the image. First, dihydroxyacetone phosphate (or glycerone phosphate) from glycolysis is used by the cytosolic enzyme glycerol-3-phosphate dehydrogenase [NAD(+)] to synthesize sn-glycerol 3-phosphate. Second, the mitochondrial outer membrane enzyme glycerol-3-phosphate acyltransferase esterifies an acyl-group to the sn-1 position of sn-glycerol 3-phosphate to form 1-acyl-sn-glycerol 3-phosphate (lysophosphatidic acid or LPA). Third, the enzyme 1-acyl-sn-glycerol-3-phosphate acyltransferase converts LPA into phosphatidic acid (PA or 1,2-diacyl-sn-glycerol 3-phosphate) by esterifying an acyl-group to the sn-2 position of the glycerol backbone. PA is then transferred to the inner mitochondrial membrane to continue cardiolipin synthesis. Fourth, magnesium-dependent phosphatidate cytidylyltransferase catalyzes the conversion of PA into CDP-diacylglycerol. Fifth, CDP-diacylglycerol--glycerol-3-phosphate 3-phosphatidyltransferase synthesizes phosphatidylglycerophosphate (PGP). Sixth, phosphatidylglycerophosphatase and protein-tyrosine phosphatase dephosphorylates PGP to form phosphatidylglycerol (PG). Last, cardiolipin synthase catalyzes the synthesis of cardiolipin by transferring a phosphatidyl group from a second CDP-diacylglycerol to PG. It requires a divalent metal cation cofactor.

Reactions among these elements
1. Dihydroxyacetone phosphate + NADH => Glycerol 3-phosphate + NAD; enzyme: Glycerol-3-phosphate dehydrogenase [NAD(+)], cytoplasmic (GPD1)
2. Isopentadecanoyl-CoA + Glycerol 3-phosphate => Coenzyme A + LysoPA(i-15:0/0:0); enzyme: Glycerol-3-phosphate acyltransferase

Proteins
Glycerol-3-phosphate dehydrogenase [NAD(+)], cytoplasmic (GPD1, Q5EA88); Glycerol-3-phosphate dehydrogenase [NAD(+)], cytoplasmic (GPD1, Q2HJE6); Phosphatidate cytidylyltransferase 2 (CDS2, A0JNC1); CDP-diacylglycerol--glycerol-3-phosphate 3-phosphatidyltransferase, mitochondrial (PGS1, Q2KJ28); Glycerol-3-phosphate acyltransferase; 1-Acyl-sn-glycerol-3-phosphate acyltransferase epsilon; Phosphatidylglycerophosphatase and protein-tyrosine phosphatase 1; Cardiolipin synthase

Genes in the diagram
GPAM, AGPAT4, PTPMT1, CRLS1

Metabolites
CDP-DG(i-15:0/i-15:0); Coenzyme A; Cytidine monophosphate; Cytidine triphosphate; Dihydroxyacetone phosphate; Glycerol 3-phosphate; Hydrogen Ion; Isopentadecanoyl-CoA; LysoPA(i-15:0/0:0); NAD; NADH; PA(i-15:0/i-15:0); PG(16:0/16:0); Phosphate; Pyrophosphate; Water

References
PMID 16305752, PMID 16276094, PMID 19393038